Prokaryote_Universal (emmamglass/reconstructor): 3-hydroxy-L-homotyrosine biosynthesis
Organism: an organism or community that the file does not name
5 reactions.
The model file names no subsystems; reactions are grouped by the subsystem or pathway that their identifiers have in BiGG, VMH, KEGG or MetaCyc, so a group may be only a fragment of its pathway.

reaction | equation | compartment | EC | gene rule | PMID
rxn46485_c | H2O + Acetyl-CoA + p-hydroxyphenylpyruvate => CoA + H+ + 2-(4-hydroxybenzyl)-malate | cytosol | - | - | -
rxn40922_c | 2-(4-hydroxybenzyl)-malate <=> 3-(4-hydroxybenzyl)-malate | cytosol | 5.4.4.- | - | -
rxn42664_c | NAD + 3-(4-hydroxybenzyl)-malate => NADH + CO2 + 4-(4-hydroxyphenyl)-2-oxobutanoate | cytosol | - | - | -
rxn48453_c | alpha-Amino acid + 4-(4-hydroxyphenyl)-2-oxobutanoate <=> 2-Oxo acid + L-homotyrosine | cytosol | - | - | -
rxn42093_c | O2 + 2-Oxoglutarate + L-homotyrosine => CO2 + Succinate + 3-hydroxy-L-homotyrosine | cytosol | - | - | -